# Starch and sucrose metabolism - Helicobacter pylori Shi470
KEGG pathway hps00500
Organism: Helicobacter pylori Shi470 (Prokaryotes > Bacteria > Campylobacterota > Helicobacter)
The steps and any description are KEGG's general ones. This genome's genes are matched to them by orthology.
Class: Metabolism > Carbohydrate metabolism

Reactions
* D-Glucose 1-phosphate => UDP-glucose. UTP + D-Glucose 1-phosphate <=> Diphosphate + UDP-glucose (R00289, EC 2.7.7.9). Catalysed by UTP--glucose-1-phosphate uridylyltransferase: HPSH_03630.
* D-Glucose 1-phosphate <=> D-Glucose 6-phosphate (R08639, EC 5.4.2.2). Catalysed by phosphomannomutase / phosphoglucomutase: HPSH_06605.
* D-Glucose => D-Glucose 6-phosphate. ATP + D-Glucose <=> ADP + D-Glucose 6-phosphate (R00299, EC 2.7.1.2). Catalysed by glucokinase: glk (HPSH_05665).
* D-Glucose 6-phosphate <=> D-Fructose 6-phosphate (R00771, EC 5.3.1.9). Catalysed by glucose-6-phosphate isomerase: HPSH_06020.
